iZM_SDSU (nnguyen3/Zmobilis-OptKnock): Transport, Inner Membrane (part 1 of 2)
Organism: Zymomonas mobilis subsp. mobilis ZM4 = ATCC 31821
277 reactions and 91 genes.

- Phosphoenolpyruvate [cytosol] + Sucrose [periplasm] -> Pyruvate [cytosol] + Sucrose 6-phosphate [cytosol]. Sucrose transport via PEP:Pyr  (periplasm), encoded by ZMO1_ZMO1651 and ZMO1_ZMO1327.
- Pyruvate [periplasm] + H+ [periplasm] <-> H+ [cytosol] + Pyruvate [cytosol]. Pyruvate reversible transport via proton symport (periplasm), no gene assigned.
- ATP [cytosol] + H2O [cytosol] + Taurine [periplasm] -> H+ [cytosol] + ADP [cytosol] + Phosphate [cytosol] + Taurine [cytosol]. Taurine transport via ABC system (periplasm) (EC 3.6.3.36), encoded by ZMO1_ZMO1261 and ZMO1_ZMO1262 and ZMO1_ZMO1263.
- H+ [periplasm] + 2-Oxoglutarate [periplasm] <-> 2-Oxoglutarate [cytosol] + H+ [cytosol]. 2-oxoglutarate reversible transport via symport (periplasm), encoded by ZMO1_ZMO0366 or ZMO1_ZMO0566 or ZMO1_ZMO0293 or ZMO1_ZMOp33x020.
- H+ [periplasm] + D-Xylose [periplasm] -> H+ [cytosol] + D-Xylose [cytosol]. D-xylose transport in via proton symport (periplasm), encoded by ZMO1_ZMO0293 or ZMO1_ZMO0366.
- ATP [cytosol] + H2O [cytosol] + Thiamin [periplasm] -> H+ [cytosol] + ADP [cytosol] + Phosphate [cytosol] + Thiamin [cytosol]. Thiamine transport via ABC system (periplasm), encoded by ZMO1_ZMO0275 or ZMO1_ZMO0981.
- H+ [periplasm] + Thymidine [periplasm] <-> H+ [cytosol] + Thymidine [cytosol]. Thymidine transport in via proton symport (periplasm), encoded by ZMO1_ZMO0967.
- Phosphoenolpyruvate [cytosol] + Trehalose [periplasm] -> Alpha,alpha'-Trehalose 6-phosphate [cytosol] + Pyruvate [cytosol]. Trehalose transport via PEP:Pyr PTS (periplasm) (EC 2.7.1.69), encoded by ZMO1_ZMO1327.
- H+ [periplasm] + L-Tryptophan [periplasm] <-> H+ [cytosol] + L-Tryptophan [cytosol]. L-tryptophan reversible transport via proton symport (periplasm), encoded by ZMO1_ZMO1804 or ZMO1_ZMO1378 or ZMO1_ZMO1497.
- L-Tyrosine [periplasm] + H+ [periplasm] <-> H+ [cytosol] + L-Tyrosine [cytosol]. L-tyrosine reversible transport via proton symport (periplasm), encoded by ZMO1_ZMO180 or ZMO1_ZMO1378.
- Uridine [periplasm] + H+ [periplasm] <-> H+ [cytosol] + Uridine [cytosol]. Uridine transport in via proton symport (periplasm), encoded by ZMO1_ZMO0967.
- ATP [cytosol] + D-Xylose [periplasm] + H2O [cytosol] -> H+ [cytosol] + ADP [cytosol] + Phosphate [cytosol] + D-Xylose [cytosol]. D-xylose transport via ABC system (periplasm), encoded by ZMO1_ZMO0981 and ZMO1_ZMO0800.
- ATP [cytosol] + H2O [cytosol] + Cob(I)alamin [periplasm] -> H+ [cytosol] + Cob(I)alamin [cytosol] + ADP [cytosol] + Phosphate [cytosol]. Cob(1)alamin transport via ABC system (periplasm) (EC 3.6.3.33), encoded by ZMO1_ZMO0229 and ZMO1_ZMO1846.
- Phosphoenolpyruvate [cytosol] + N-Acetyl-D-glucosamine [periplasm] -> N-Acetyl-D-glucosamine 6-phosphate [cytosol] + Pyruvate [cytosol]. N-Acetyl-D-glucosamine transport via PEP:Pyr PTS  (periplasm), encoded by ZMO1_ZMO1327.
- Phosphoenolpyruvate [cytosol] + N-Acetyl-D-mannosamine [periplasm] -> N-Acetyl-D-mannosamine 6-phosphate [cytosol] + Pyruvate [cytosol]. N-acetyl-D-mannosamine transport via PTS  (periplasm), encoded by ZMO1_ZMO1327 or ZMO1_ZMO1651.
- N-Acetylneuraminate [periplasm] + H+ [periplasm] -> H+ [cytosol] + N-Acetylneuraminate [cytosol]. N-acetylneuraminate proton symport (periplasm), encoded by ZMO1_ZMO0293.
- H+ [periplasm] + Adenine [periplasm] <-> H+ [cytosol] + Adenine [cytosol]. Adenine transport via proton symport (reversible) (periplasm), encoded by ZMO1_ZMO0969 or ZMO1_ZMO0969.
- CO2 [periplasm] <-> CO2 [cytosol]. CO2 transporter via diffusion (periplasm), no gene assigned.
- Dihydroxyacetone [periplasm] <-> Dihydroxyacetone [cytosol]. Dihydroxyacetone transport via facilitated diffusion (periplasm), no gene assigned.
- H+ [periplasm] + Adenosine [periplasm] <-> H+ [cytosol] + Adenosine [cytosol]. Adenosine transport in via proton symport (periplasm), no gene assigned.
- ATP [cytosol] + H2O [cytosol] + L-Alanine [periplasm] -> H+ [cytosol] + ADP [cytosol] + Phosphate [cytosol] + L-Alanine [cytosol]. L-alanine transport via ABC system (periplasm), encoded by ZMO1_ZMO0275 and ZMO1_ZMO0800.
- D-Allose [periplasm] + ATP [cytosol] + H2O [cytosol] -> H+ [cytosol] + D-Allose [cytosol] + ADP [cytosol] + Phosphate [cytosol]. D-allose transport via ABC system (periplasm), encoded by ZMO1_ZMO0800.
- Phosphoenolpyruvate [cytosol] + L-Ascorbate [periplasm] -> L-ascorbate-6-phosphate [cytosol] + Pyruvate [cytosol]. L-ascorbate transport via PEP:Pyr PTS (periplasm), encoded by ZMO1_ZMO1327 and ZMO1_ZMO1651 and ZMO1_ZMO0037.
- H+ [periplasm] + L-Asparagine [periplasm] <-> H+ [cytosol] + L-Asparagine [cytosol]. L-asparagine reversible transport via proton symport (periplasm), encoded by ZMO1_ZMO1804.
- ATP [cytosol] + L-Aspartate [periplasm] + H2O [cytosol] -> H+ [cytosol] + L-Aspartate [cytosol] + ADP [cytosol] + Phosphate [cytosol]. L-aspartate transport via ABC system (periplasm) (EC 3.6.3.21), encoded by ZMO1_ZMO1261 and ZMO1_ZMO1590.
- L-Aspartate [periplasm] + Succinate [cytosol] <-> L-Aspartate [cytosol] + Succinate [periplasm]. Succinate:aspartate antiporter (periplasm), no gene assigned.
- L-Aspartate [periplasm] <-> L-Aspartate [cytosol]. L-aspartate uptake via facillitated diffusion, encoded by ZMO1_ZMO0546.
- 2 H+ [periplasm] + Succinate [periplasm] -> 2 H+ [cytosol] + Succinate [cytosol]. Succinate transport via proton symport (2 H) (periplasm), encoded by ZMO1_ZMO0578 or ZMO1_ZMOp33x.
- Fumarate [periplasm] + Succinate [cytosol] <-> Succinate [periplasm] + Fumarate [cytosol]. Succinate:fumarate antiporter (periplasm), no gene assigned.
- Fumarate [periplasm] <-> Fumarate [cytosol]. Fumarate transport via diffusion in (periplasm), encoded by ZMO1_ZMO0546.
- Succinate [periplasm] <-> Succinate [cytosol]. Succinate transport via diffusion in (periplasm), encoded by ZMO1_ZMO0546.
- H+ [periplasm] + L-Aspartate [periplasm] -> H+ [cytosol] + L-Aspartate [cytosol]. L-aspartate transport in via proton symport (periplasm), encoded by ZMO1_ZMO0578 or ZMO1_ZMOp33x.
- Guanine [periplasm] <-> Guanine [cytosol]. Guanine transport via diffusion (periplasm), encoded by ZMO1_ZMO0969 or ZMO1_ZMO0969.
- 2 H+ [periplasm] + L-Aspartate [periplasm] -> 2 H+ [cytosol] + L-Aspartate [cytosol]. Aspartate transport via proton symport (2 H) (periplasm), encoded by ZMO1_ZMO0578 or ZMO1_ZMOp33x.
- Hypoxanthine [periplasm] <-> Hypoxanthine [cytosol]. Hypoxanthine transport (periplasm), encoded by ZMO1_ZMO0969 or ZMO1_ZMO0969.
- Nicotinate [periplasm] -> Nicotinate [cytosol]. Nicotinic acid uptake (periplasm), no gene assigned.
- H+ [periplasm] + Deoxyguanosine [periplasm] -> H+ [cytosol] + Deoxyguanosine [cytosol]. Deoxyguanosine transport in via proton symport (periplasm), encoded by ZMO1_ZMO1572.
- Deoxyinosine [periplasm] + H+ [periplasm] -> H+ [cytosol] + Deoxyinosine [cytosol]. Deoxyinosine transport in via proton symport (periplasm), encoded by ZMO1_ZMO1572.
- H+ [periplasm] + Deoxyuridine [periplasm] -> Deoxyuridine [cytosol] + H+ [cytosol]. Deoxyuridine transport in via proton symport (periplasm), encoded by ZMO1_ZMO0967 or ZMO1_ZMO1572.
- Phosphoenolpyruvate [cytosol] + D-Fructose [periplasm] -> D-Fructose 1-phosphate [cytosol] + Pyruvate [cytosol]. D-fructose transport via PEP:Pyr PTS (periplasm), encoded by ZMO1_ZMO1327 and ZMO1_ZMO0037 and ZMO1_ZMO1651.
- H+ [periplasm] + D-Galactarate [periplasm] <-> H+ [cytosol] + D-Galactarate [cytosol]. D-galactarte transport via proton symport, reversible (periplasm), encoded by ZMO1_ZMO0966.
- H+ [periplasm] + D-Galactose [periplasm] -> H+ [cytosol] + D-Galactose [cytosol]. D-galactose transport in via proton symport (periplasm), encoded by ZMO1_ZMO0293 or ZMO1_ZMO0366.
- Fumarate [periplasm] + 2 H+ [periplasm] -> 2 H+ [cytosol] + Fumarate [cytosol]. Fumarate transport via proton symport (2 H) (periplasm), encoded by ZMO1_ZMO0578 or ZMO1_ZMOp33x.
- H+ [periplasm] + Cyanate [periplasm] -> H+ [cytosol] + Cyanate [cytosol]. Cyanate transport via proton symport (periplasm), encoded by ZMO1_ZMO0052 or ZMO1_ZMO1111.
- Phosphoenolpyruvate [cytosol] + D-Sorbitol [periplasm] -> D-Sorbitol 6-phosphate [cytosol] + Pyruvate [cytosol]. D-sorbitol transport via PEP:Pyr PTS (periplasm), encoded by ZMO1_ZMO1651.
- H+ [periplasm] + Cytidine [periplasm] <-> H+ [cytosol] + Cytidine [cytosol]. Cytidine transport in via proton symport (periplasm), no gene assigned.
- H+ [periplasm] + Deoxyadenosine [periplasm] -> H+ [cytosol] + Deoxyadenosine [cytosol]. Deoxyadenosine transport in via proton symport (periplasm), encoded by ZMO1_ZMO0967 or ZMO1_ZMO1572.
- Deoxycytidine [periplasm] + H+ [periplasm] -> H+ [cytosol] + Deoxycytidine [cytosol]. Deoxycytidine transport in via proton symport (periplasm), encoded by ZMO1_ZMO0967 or ZMO1_ZMO1572.
- H+ [periplasm] + Acetate [periplasm] <-> Acetate [cytosol] + H+ [cytosol]. Acetate reversible transport via proton symport (periplasm), no gene assigned.
- ATP [cytosol] + Butanesulfonate [periplasm] + H2O [cytosol] -> H+ [cytosol] + ADP [cytosol] + Phosphate [cytosol] + Butanesulfonate [cytosol]. Butanesulfonate transport via ABC system (periplasm), encoded by ZMO1_ZMO1263 and ZMO1_ZMO1262 and ZMO1_ZMO1261.
- ATP [cytosol] + H2O [cytosol] + Ethanesulfonate [periplasm] -> H+ [cytosol] + ADP [cytosol] + Phosphate [cytosol] + Ethanesulfonate [cytosol]. Ethanesulfonate transport via ABC system (periplasm), encoded by ZMO1_ZMO1263 and ZMO1_ZMO1262 and ZMO1_ZMO1261.
- H+ [periplasm] + Enterochelin [cytosol] -> H+ [cytosol] + Enterochelin [periplasm]. Enterochelin transport (secretion), encoded by ZMO1_ZMO2018.
- Putrescine [periplasm] + H+ [periplasm] -> H+ [cytosol] + Putrescine [cytosol]. Putrescine transport in via proton symport, encoded by ZMO1_ZMO1378 or ZMO1_ZMO1497 or ZMO1_ZMO1804 or ZMO1_ZMO1497.
- ATP [cytosol] + Sulfoacetate [periplasm] + H2O [cytosol] -> H+ [cytosol] + Sulfoacetate [cytosol] + ADP [cytosol] + Phosphate [cytosol]. Sulfoacetate transport via ABC system (periplasm), encoded by ZMO1_ZMO1263 and ZMO1_ZMO1262 and ZMO1_ZMO1261.
- Formate [cytosol] -> Formate [periplasm]. Formate transport via diffusion (cytoplasm to periplasm), no gene assigned.
- ATP [cytosol] + H2O [cytosol] + Protoheme [cytosol] -> H+ [cytosol] + Protoheme [periplasm] + ADP [cytosol] + Phosphate [cytosol]. Protoheme transport via ABC system (periplasm) (EC 3.6.3.41), encoded by ZMO1_ZMO0260 and ZMO1_ZMO0262 and ZMO1_ZMO1258.
- H+ [periplasm] + L-Carnitine [periplasm] <-> H+ [cytosol] + L-Carnitine [cytosol]. L-carnitine outward transport (H+ antiport), encoded by ZMO1_ZMO0293.
- Crotonobetaine [periplasm] + H+ [periplasm] <-> H+ [cytosol] + Crotonobetaine [cytosol]. Cronobetaine outward transport (H+ antiport), encoded by ZMO1_ZMO0293.
- Isethionic acid [periplasm] + ATP [cytosol] + H2O [cytosol] -> H+ [cytosol] + ADP [cytosol] + Phosphate [cytosol] + Isethionic acid [cytosol]. Isethionate transport via ABC system (periplasm), encoded by (ZMO1_ZMO1261 and ZMO1_ZMO0572 and ZMO1_ZMO1262) or (ZMO1_ZMO1261 and ZMO1_ZMO1263 and ZMO1_ZMO1262).
- Sodium [periplasm] + Myo-Inositol [periplasm] -> Myo-Inositol [cytosol] + Sodium [cytosol]. Na+/myo-inositol symporter (periplasm), encoded by ZMO1_ZMO0254.
- ATP [cytosol] + H2O [cytosol] + Methanesulfonate [periplasm] -> H+ [cytosol] + ADP [cytosol] + Phosphate [cytosol] + Methanesulfonate [cytosol]. Methanesulfonate transport via ABC system (periplasm), encoded by ZMO1_ZMO1263 and ZMO1_ZMO1262 and ZMO1_ZMO1261.
- H+ [periplasm] + Shikimate [periplasm] <-> H+ [cytosol] + Shikimate [cytosol]. Shikimate transport in via proton symport (periplasm), encoded by ZMO1_ZMO0293.
- 2 H+ [periplasm] + L-Malate [periplasm] -> 2 H+ [cytosol] + L-Malate [cytosol]. Malate transport via proton symport (2 H) (periplasm), encoded by ZMO1_ZMO0578 or ZMO1_ZMOp33x.
- Maltose [periplasm] + ATP [cytosol] + H2O [cytosol] -> H+ [cytosol] + Maltose [cytosol] + ADP [cytosol] + Phosphate [cytosol]. Maltose transport via ABC system (periplasm) (EC 3.6.3.19), encoded by ZMO1_ZMO1263 or ZMO1_ZMO0981 or ZMO1_ZMO0572.
- ATP [cytosol] + H2O [cytosol] + Maltohexaose [periplasm] -> H+ [cytosol] + ADP [cytosol] + Phosphate [cytosol] + Maltohexaose [cytosol]. Maltohexaose transport via ABC system (periplasm), encoded by ZMO1_ZMO1263.
- ATP [cytosol] + H2O [cytosol] + Maltopentaose [periplasm] -> H+ [cytosol] + ADP [cytosol] + Phosphate [cytosol] + Maltopentaose [cytosol]. Maltopentaose transport via ABC system (periplasm), encoded by ZMO1_ZMO1263.
- ATP [cytosol] + Maltotriose [periplasm] + H2O [cytosol] -> H+ [cytosol] + ADP [cytosol] + Phosphate [cytosol] + Maltotriose [cytosol]. Maltotriose transport via ABC system (periplasm) (EC 3.6.3), encoded by ZMO1_ZMO1263.
- Maltotetraose [periplasm] + ATP [cytosol] + H2O [cytosol] -> H+ [cytosol] + ADP [cytosol] + Phosphate [cytosol] + Maltotetraose [cytosol]. Maltotetraose transport via ABC system (periplasm) (EC 3.6.3), encoded by ZMO1_ZMO1263.
- D-Mannose 6-phosphate [periplasm] + 2 Phosphate [cytosol] -> D-Mannose 6-phosphate [cytosol] + 2 Phosphate [periplasm]. Mannose-6-phosphate transport via phosphate antiport (periplasm), no gene assigned.
- ATP [cytosol] + H2O [cytosol] + Coprogen [periplasm] -> H+ [cytosol] + ADP [cytosol] + Phosphate [cytosol] + Coprogen [cytosol]. Coprogen transport via ABC system (periplasm), encoded by ZMO1_ZMO1847 and ZMO1_ZMO1846.
- Phosphoenolpyruvate [cytosol] + 2(alpha-D-Mannosyl)-D-glycerate [periplasm] -> 2(alpha-D-Mannosyl-6-phosphate)-D-glycerate [cytosol] + Pyruvate [cytosol]. 2-O-alpha-mannosyl-D-glycerate transport via PEP:Pyr PTS (periplasm), encoded by ZMO1_ZMO1651.
- Cobinamide [periplasm] + ATP [cytosol] + H2O [cytosol] -> H+ [cytosol] + ADP [cytosol] + Phosphate [cytosol] + Cobinamide [cytosol]. Cobinamide transport via ABC system (uptake, periplasm) (EC 3.6.3.33), encoded by ZMO1_ZMO1846 and ZMO1_ZMO0229.
- Phosphoenolpyruvate [cytosol] + D-Mannitol [periplasm] -> D-Mannitol 1-phosphate [cytosol] + Pyruvate [cytosol]. Mannitol transport via PEP:Pyr PTS (periplasm), encoded by ZMO1_ZMO0037 and ZMO1_ZMO1327 and ZMO1_ZMO1651.
- NMN [periplasm] -> NMN [cytosol]. NMN permease (periplasm), encoded by ZMO1_ZMO1564.
- ATP [cytosol] + Ornithine [periplasm] + H2O [cytosol] -> H+ [cytosol] + ADP [cytosol] + Phosphate [cytosol] + Ornithine [cytosol]. Ornithine transport via ABC system (periplasm) (EC 3.6.3.21), encoded by ZMO1_ZMO0458 and ZMO1_ZMO1262.
- (R)-Pantothenate [periplasm] + Sodium [periplasm] -> (R)-Pantothenate [cytosol] + Sodium [cytosol]. Pantothenate sodium symporter (periplasm), no gene assigned.
- ATP [cytosol] + H2O [cytosol] + D-Methionine [periplasm] -> H+ [cytosol] + D-Methionine [cytosol] + ADP [cytosol] + Phosphate [cytosol]. D-methionine transport via ABC system (periplasm), encoded by ZMO1_ZMO0981 or ZMO1_ZMO0416.
- H+ [periplasm] + L-Idonate [periplasm] <-> H+ [cytosol] + L-Idonate [cytosol]. L-idonate transport via proton symport, reversible (periplasm) (EC 3.6.3), encoded by ZMO1_ZMO1756.
- ATP [cytosol] + L-Proline [periplasm] + H2O [cytosol] -> H+ [cytosol] + ADP [cytosol] + Phosphate [cytosol] + L-Proline [cytosol]. L-proline transport via ABC system (periplasm), encoded by ZMO1_ZMO0572 and ZMO1_ZMO1262.
- H+ [periplasm] + L-Proline [periplasm] <-> H+ [cytosol] + L-Proline [cytosol]. L-proline reversible transport via proton symport (periplasm), encoded by ZMO1_ZMO0293 or ZMO1_ZMO0366.
- Sodium [periplasm] + L-Proline [periplasm] -> L-Proline [cytosol] + Sodium [cytosol]. Na+/Proline-L symporter (periplasm), no gene assigned.
- Putrescine [periplasm] + ATP [cytosol] + H2O [cytosol] -> H+ [cytosol] + ADP [cytosol] + Phosphate [cytosol] + Putrescine [cytosol]. Putrescine transport via ABC system (periplasm) (EC 3.6.3.31), encoded by ZMO1_ZMO1263.
- H+ [periplasm] + L-Lyxose [periplasm] -> L-Lyxose [cytosol] + H+ [cytosol]. L-Lyxose transport via proton symport (periplasm), no gene assigned.
- ATP [cytosol] + Adenosylcobalamin [periplasm] + H2O [cytosol] -> Adenosylcobalamin [cytosol] + H+ [cytosol] + ADP [cytosol] + Phosphate [cytosol]. Adenosylcobalamin transport via ABC system (periplasm), encoded by ZMO1_ZMO0978 and ZMO1_ZMO0229 and ZMO1_ZMO1846.
- ATP [cytosol] + L-Carnitine [periplasm] + H2O [cytosol] -> H+ [cytosol] + ADP [cytosol] + Phosphate [cytosol] + L-Carnitine [cytosol]. L-carnitine transport via ABC system (periplasm), encoded by ZMO1_ZMO1262 and ZMO1_ZMO0572.
- Crotonobetaine [periplasm] + ATP [cytosol] + H2O [cytosol] -> H+ [cytosol] + Crotonobetaine [cytosol] + ADP [cytosol] + Phosphate [cytosol]. Crotonobetaine transport via ABC system (periplasm), encoded by ZMO1_ZMO1262 and ZMO1_ZMO0572.
- H+ [periplasm] + D-Fructuronate [periplasm] <-> H+ [cytosol] + D-Fructuronate [cytosol]. D-fructuronate transport via proton symport, reversible (periplasm), encoded by ZMO1_ZMO1756.
- ATP [cytosol] + D-Ribose [periplasm] + H2O [cytosol] -> H+ [cytosol] + D-Ribose [cytosol] + ADP [cytosol] + Phosphate [cytosol]. D-ribose transport via ABC system (periplasm) (EC 3.6.3.17), encoded by ZMO1_ZMO0800 and ZMO1_ZMO1283.
- H+ [periplasm] + (R)-Glycerate [periplasm] <-> H+ [cytosol] + (R)-Glycerate [cytosol]. D-glycerate transport via proton symport, reversible (periplasm), encoded by ZMO1_ZMO0966.
- Phosphate [cytosol] + Glycerol 3-phosphate [periplasm] -> Glycerol 3-phosphate [cytosol] + Phosphate [periplasm]. Glycerol-3-phosphate : phosphate antiporter (periplasm), encoded by ZMO1_ZMO1288.
- H+ [periplasm] + S-Methyl-L-methionine [periplasm] -> H+ [cytosol] + S-Methyl-L-methionine [cytosol]. S-methylmethionine permease (periplasm), encoded by ZMO1_ZMO1378 or ZMO1_ZMO1804.
- Sodium [periplasm] + Glycolate [periplasm] -> Glycolate [cytosol] + Sodium [cytosol]. Glycolate transport via sodium symport (periplasm), no gene assigned.
- H+ [periplasm] + Glycolate [periplasm] <-> H+ [cytosol] + Glycolate [cytosol]. Glycolate transport via proton symport, reversible (periplasm), no gene assigned.
- H2O [periplasm] <-> H2O [cytosol]. H2O transport via diffusion (periplasm), no gene assigned.
- ATP [cytosol] + L-Glutamine [periplasm] + H2O [cytosol] -> H+ [cytosol] + ADP [cytosol] + Phosphate [cytosol] + L-Glutamine [cytosol]. L-glutamine transport via ABC system (periplasm) (EC 3.6.3.21), encoded by ZMO1_ZMO1263.
- ATP [cytosol] + H2O [cytosol] + L-Glutamate [periplasm] -> H+ [cytosol] + ADP [cytosol] + Phosphate [cytosol] + L-Glutamate [cytosol]. L-glutamate transport via ABC system (periplasm) (EC 3.6.3.21), encoded by ZMO1_ZMO1261 and ZMO1_ZMO1590.
- 4-Aminobutanoate [cytosol] + L-Glutamate [periplasm] <-> 4-Aminobutanoate [periplasm] + L-Glutamate [cytosol]. 4-aminobutyrate/glutamate antiport (periplasm), encoded by ZMO1_ZMO1378.
- H+ [periplasm] + 4-Aminobutanoate [periplasm] -> H+ [cytosol] + 4-Aminobutanoate [cytosol]. 4-aminobutyrate transport in via proton symport (periplasm), encoded by ZMO1_ZMO1804.
- H+ [periplasm] + L-Glutamate [periplasm] <-> H+ [cytosol] + L-Glutamate [cytosol]. L-glutamate transport via proton symport, reversible (periplasm), encoded by ZMO1_ZMO0578 or ZMO1_ZMOp33x.
- H+ [periplasm] + 3-hydroxycinnamic acid [periplasm] <-> H+ [cytosol] + 3-hydroxycinnamic acid [cytosol]. 3-hydroxycinnamic acid transport via proton symport, reversible (periplasm), encoded by ZMO1_ZMO0494.
- L-Histidine [periplasm] + ATP [cytosol] + H2O [cytosol] -> H+ [cytosol] + ADP [cytosol] + Phosphate [cytosol] + L-Histidine [cytosol]. L-histidine transport via ABC system (periplasm) (EC 3.6.3.21), encoded by ZMO1_ZMO0458 or ZMO1_ZMO0275.
- H+ [periplasm] + L-Histidine [periplasm] <-> H+ [cytosol] + L-Histidine [cytosol]. L-histidine reversible transport via proton symport (periplasm), encoded by ZMO1_ZMO1378 or ZMO1_ZMO1804.
- 1,4-alpha-D-glucan [periplasm] + ATP [cytosol] + H2O [cytosol] -> H+ [cytosol] + ADP [cytosol] + Phosphate [cytosol] + 1,4-alpha-D-glucan [cytosol]. 1,4-alpha-D-glucan transport via ABC system (periplasm), encoded by ZMO1_ZMO1263 or ZMO1_ZMO0981.
- Phosphoenolpyruvate [cytosol] + Galactitol [periplasm] -> Galactitol 1-phosphate [cytosol] + Pyruvate [cytosol]. Galactitol transport via PEP:Pyr PTS (periplasm), encoded by ZMO1_ZMO1651 and ZMO1_ZMO1327 and ZMO1_ZMO0037.
- H+ [periplasm] + D-Galacturonate [periplasm] <-> H+ [cytosol] + D-Galacturonate [cytosol]. D-galacturonate transport via proton symport, reversible (periplasm), encoded by ZMO1_ZMO1977.
- H+ [periplasm] + D-Gluconate [periplasm] <-> H+ [cytosol] + D-Gluconate [cytosol]. D-gluconate transport via proton symport, reversible (periplasm), encoded by ZMO1_ZMO1756 or ZMO1_ZMO1756 or ZMO1_ZMO1756 or ZMO1_ZMO1756.
- H+ [periplasm] + D-Glucarate [periplasm] <-> H+ [cytosol] + D-Glucarate [cytosol]. D-glucarate transport via proton symport, reversible (periplasm), encoded by ZMO1_ZMO0966.
- H+ [periplasm] + Xanthine [periplasm] -> H+ [cytosol] + Xanthine [cytosol]. Xanthine transport in via proton symport (periplasm), encoded by ZMO1_ZMO1866.
- ATP [cytosol] + H2O [cytosol] + Glycerol 3-phosphate [periplasm] -> H+ [cytosol] + Glycerol 3-phosphate [cytosol] + ADP [cytosol] + Phosphate [cytosol]. Sn-Glycerol 3-phosphate transport via ABC system (periplasm) (EC 3.6.3.20), encoded by ZMO1_ZMO1694 and ZMO1_ZMO1048 and ZMO1_ZMO1263.
- H+ [periplasm] + D-Glucuronate [periplasm] <-> H+ [cytosol] + D-Glucuronate [cytosol]. D-glucuronate transport via proton symport, reversible (periplasm), encoded by ZMO1_ZMO1977.
- Phosphoenolpyruvate [cytosol] + N-Acetylmuramate [periplasm] -> N-acetylmuramate 6-phosphate [cytosol] + Pyruvate [cytosol]. N-acetylmuramate transport via PEP:Pyr PTS (periplasm), encoded by ZMO1_ZMO1327 and ZMO1_ZMO1651.
- D-Galactose [periplasm] + ATP [cytosol] + H2O [cytosol] -> H+ [cytosol] + ADP [cytosol] + Phosphate [cytosol] + D-Galactose [cytosol]. D-galactose transport via ABC system (periplasm) (EC 3.6.3.17), encoded by ZMO1_ZMO0800 and ZMO1_ZMO1283.
- H+ [periplasm] + Guanine [periplasm] -> H+ [cytosol] + Guanine [cytosol]. Guanine transport in via proton symport (periplasm), encoded by ZMO1_ZMO1866.
- H+ [periplasm] + 3-(3-hydroxy-phenyl)propionate [periplasm] <-> H+ [cytosol] + 3-(3-hydroxy-phenyl)propionate [cytosol]. 3-(3-hydroxyphenyl)propionate transport via proton symport, reversible (periplasm), encoded by ZMO1_ZMO0494.
- ATP [cytosol] + Aerobactin [periplasm] + H2O [cytosol] -> H+ [cytosol] + ADP [cytosol] + Phosphate [cytosol] + Aerobactin [cytosol]. Aerobactin transport via ABC system (periplasm), encoded by ZMO1_ZMO1847 and ZMO1_ZMO1846.
- Hydrogen sulfide [cytosol] -> Hydrogen sulfide [periplasm]. H2s transport (periplasm), no gene assigned.
- D-Mannose [periplasm] + Phosphoenolpyruvate [cytosol] -> D-Mannose 6-phosphate [cytosol] + Pyruvate [cytosol]. D-mannose transport via PEP:Pyr PTS (periplasm), encoded by ZMO1_ZMO1326 and ZMO1_ZMO1327 and ZMO1_ZMO1651.
- Maltose [periplasm] + Phosphoenolpyruvate [cytosol] -> Maltose 6'-phosphate [cytosol] + Pyruvate [cytosol]. Maltose transport via PEP:Pyr PTS (periplasm), encoded by ZMO1_ZMO1327 and ZMO1_ZMO1651.
- H+ [periplasm] + L-Homoserine [cytosol] -> H+ [cytosol] + L-Homoserine [periplasm]. L-homoserineserine efflux via proton symport, encoded by ZMO1_ZMO1338 or ZMO1_ZMO1437 or ZMO1_ZMO1456.
- O-Acetyl-L-serine [cytosol] -> O-Acetyl-L-serine [periplasm]. O-Acetyl-L-serine export via facilitated transport, encoded by ZMO1_ZMO0936 or ZMO1_ZMO1346.
- 2-Acyl-sn-glycero-3-phosphoethanolamine (n-C12:0) [periplasm] -> 2-Acyl-sn-glycero-3-phosphoethanolamine (n-C12:0) [cytosol]. 2-Acyl-sn-glycero-3-phosphoethanolamine (n-C12:0) transporter via facilitated diffusion (periplasm), encoded by ZMO1_ZMO0099.
- ATP [cytosol] + H2O [cytosol] + Glycerophosphoglycerol [periplasm] -> Glycerophosphoglycerol [cytosol] + H+ [cytosol] + ADP [cytosol] + Phosphate [cytosol]. Sn-glycerol-3-phosphoglycerol transport via ABC system (periplasm), encoded by ZMO1_ZMO1263 and ZMO1_ZMO1048.
- ATP [cytosol] + H2O [cytosol] + Sn-Glycero-3-phospho-1-inositol [periplasm] -> H+ [cytosol] + ADP [cytosol] + Phosphate [cytosol] + Sn-Glycero-3-phospho-1-inositol [cytosol]. Sn-glycerol-3-phosphoethanolamine transport via ABC system (periplasm), encoded by ZMO1_ZMO1263 and ZMO1_ZMO1048.
- ATP [cytosol] + H2O [cytosol] + Glycerophosphoserine [periplasm] -> Glycerophosphoserine [cytosol] + H+ [cytosol] + ADP [cytosol] + Phosphate [cytosol]. Sn-glycerol-3-phosphoserine transport via ABC system (periplasm), encoded by ZMO1_ZMO1263 and ZMO1_ZMO1048.
- 2-dodecanoyl-sn-glycerol 3-phosphate [periplasm] -> 2-dodecanoyl-sn-glycerol 3-phosphate [cytosol]. 2-Acyl-sn-glycero-3-phosphatidate (n-C12:0) transporter via facilitated diffusion (periplasm), encoded by ZMO1_ZMO0099.
- 2-Acyl-sn-glycero-3-phosphoglycerol (n-C18:0) [periplasm] -> 2-Acyl-sn-glycero-3-phosphoglycerol (n-C18:0) [cytosol]. 2-Acyl-sn-glycero-3-phosphoglycerol (n-C18:0) transporter via facilitated diffusion (periplasm), encoded by ZMO1_ZMO0099.
- 2-Acyl-sn-glycero-3-phosphoglycerol (n-C14:1) [periplasm] -> 2-Acyl-sn-glycero-3-phosphoglycerol (n-C14:1) [cytosol]. 2-Acyl-sn-glycero-3-phosphoglycerol (n-C14:1) transporter via facilitated diffusion (periplasm), encoded by ZMO1_ZMO0099.
- 2-Acyl-sn-glycero-3-phosphoglycerol (n-C16:1) [periplasm] -> 2-Acyl-sn-glycero-3-phosphoglycerol (n-C16:1) [cytosol]. 2-Acyl-sn-glycero-3-phosphoglycerol (n-C16:1) transporter via facilitated diffusion (periplasm), encoded by ZMO1_ZMO0099.
- 2-Acyl-sn-glycero-3-phosphoglycerol (n-C18:1) [periplasm] -> 2-Acyl-sn-glycero-3-phosphoglycerol (n-C18:1) [cytosol]. 2-Acyl-sn-glycero-3-phosphoglycerol (n-C18:1) transporter via facilitated diffusion (periplasm), encoded by ZMO1_ZMO0099.
- Phosphatidylglycerol (dihexadec-9-enoyl, n-C16:1) [cytosol] + ATP [cytosol] + H2O [cytosol] -> H+ [cytosol] + ADP [cytosol] + Phosphate [cytosol] + Phosphatidylglycerol (dihexadec-9-enoyl, n-C16:1) [periplasm]. Phosphatidylglycerol transport via ABC system (n-C16:1, periplasm), encoded by ZMO1_ZMO1790.
- ATP [cytosol] + H2O [cytosol] + Phosphatidylglycerophosphate (didodecanoyl, n-C12:0) [cytosol] -> H+ [cytosol] + ADP [cytosol] + Phosphate [cytosol] + Phosphatidylglycerophosphate (didodecanoyl, n-C12:0) [periplasm]. Phosphatidylglycerophosphate transport via ABC system (n-C12:0, periplasm), encoded by ZMO1_ZMO1790.
- ATP [cytosol] + Phosphatidylglycerophosphate (dihexadec-9-enoyl, n-C16:1) [cytosol] + H2O [cytosol] -> H+ [cytosol] + ADP [cytosol] + Phosphate [cytosol] + Phosphatidylglycerophosphate (dihexadec-9-enoyl, n-C16:1) [periplasm]. Phosphatidylglycerophosphate transport via ABC system (n-C16:1, periplasm), encoded by ZMO1_ZMO1790.
- ATP [cytosol] + H2O [cytosol] + Phosphatidylglycerophosphate (dioctadec-11-enoyl, n-C18:1) [cytosol] -> H+ [cytosol] + ADP [cytosol] + Phosphate [cytosol] + Phosphatidylglycerophosphate (dioctadec-11-enoyl, n-C18:1) [periplasm]. Phosphatidylglycerophosphate transport via ABC system (n-C18:1, periplasm), encoded by ZMO1_ZMO1790.
- ATP [cytosol] + H2O [cytosol] + 1,2-didodecanoyl-sn-glycerol 3-phosphate [cytosol] -> H+ [cytosol] + ADP [cytosol] + Phosphate [cytosol] + 1,2-didodecanoyl-sn-glycerol 3-phosphate [periplasm]. Phosphatidate transport via ABC system (n-C12:0, periplasm), encoded by ZMO1_ZMO1790.
- H+ [periplasm] + Uracil [periplasm] -> H+ [cytosol] + Uracil [cytosol]. Uracil transport in via proton symport (periplasm), encoded by ZMO1_ZMO0969.
- 1,2-dihexadecanoyl-sn-glycerol 3-phosphate [cytosol] + ATP [cytosol] + H2O [cytosol] -> H+ [cytosol] + ADP [cytosol] + Phosphate [cytosol] + 1,2-dihexadecanoyl-sn-glycerol 3-phosphate [periplasm]. Phosphatidate transport via ABC system (n-C16:0, periplasm), encoded by ZMO1_ZMO1790.
- D-Alanyl-D-alanine [periplasm] + ATP [cytosol] + H2O [cytosol] -> H+ [cytosol] + ADP [cytosol] + Phosphate [cytosol] + D-Alanyl-D-alanine [cytosol]. D-alanyl-D-alanine (DalaDala) transport via ABC system (periplasm), encoded by ZMO1_ZMO0983 and ZMO1_ZMO0981 and ZMO1_ZMO0982.
- Sn-Glycero-3-phosphoethanolamine [periplasm] + ATP [cytosol] + H2O [cytosol] -> H+ [cytosol] + ADP [cytosol] + Phosphate [cytosol] + Sn-Glycero-3-phosphoethanolamine [cytosol]. Sn-glycerol-3-phosphoethanolamine transport via ABC system (periplasm), encoded by ZMO1_ZMO1263 and ZMO1_ZMO1048.
- ATP [cytosol] + Sn-Glycero-3-phosphocholine [periplasm] + H2O [cytosol] -> H+ [cytosol] + Sn-Glycero-3-phosphocholine [cytosol] + ADP [cytosol] + Phosphate [cytosol]. Sn-glycerol-3-phosphocholine transport via ABC system (periplasm), encoded by ZMO1_ZMO1263 and ZMO1_ZMO1048.
- 1,2-dioctadec-11-enoyl-sn-glycerol 3-phosphate [cytosol] + ATP [cytosol] + H2O [cytosol] -> H+ [cytosol] + ADP [cytosol] + Phosphate [cytosol] + 1,2-dioctadec-11-enoyl-sn-glycerol 3-phosphate [periplasm]. Phosphatidate transport via ABC system (n-C18:1, periplasm), encoded by ZMO1_ZMO1790.
- 1,2-Diacyl-sn-glycerol (ditetradec-7-enoyl, n-C14:1) [periplasm] -> 1,2-Diacyl-sn-glycerol (ditetradec-7-enoyl, n-C14:1) [cytosol]. 1,2 diacylglycerol transport via flipping (periplasm to cytoplasm, n-C14:1), no gene assigned.
- ATP [cytosol] + L-Prolinylglycine [periplasm] + H2O [cytosol] -> L-Prolinylglycine [cytosol] + H+ [cytosol] + ADP [cytosol] + Phosphate [cytosol]. L-Prolinylglycine (Pro-Gly) transport via ABC system (periplasm), encoded by ZMO1_ZMO0983 and ZMO1_ZMO0981 and ZMO1_ZMO0982.
- 2-Acyl-sn-glycero-3-phosphoglycerol (n-C14:0) [periplasm] -> 2-Acyl-sn-glycero-3-phosphoglycerol (n-C14:0) [cytosol]. 2-Acyl-sn-glycero-3-phosphoglycerol (n-C14:0) transporter via facilitated diffusion (periplasm), encoded by ZMO1_ZMO0099.